Alanine and aspartate metabolism in Homo sapiens
Subsystem of Homo sapiens (draeger-lab/SBTabEditor), a genome-scale metabolic model of Homo sapiens. It holds 13 reactions and 14 genes.

- L-Alanine + Glyoxylate -> Glycine + Pyruvate in the mitochondria. Alanine---glyoxylate aminotransferase (EC 2.6.1.44), encoded by AGXT2 or ETNPPL.
- L-Alanine + Glyoxylate -> Glycine + Pyruvate in the peroxisome/glyoxysome. Alanine---glyoxylate aminotransferase, glyoxysome (EC 2.6.1.44), encoded by AGXT.
- L-Asparagine + H2O -> L-Aspartate + Ammonium in the mitochondria. L-asparaginase (mitochondrial) (EC 3.5.1.1, 3.5.1.38, 3.5.5.4), encoded by ASRGL1.
- Acetyl-CoA + L-Aspartate -> N-Acetyl-L-aspartate + CoA + H+ in the mitochondria. Aspartate N-acetyltransferase, mitochondrial (EC 2.3.1.17), no gene assigned.
- 2-Oxoglutarate + L-Aspartate <-> L-Glutamate + Oxaloacetate in the mitochondria. Aspartate transaminase (EC 2.6.1.1), encoded by GOT2.
- D-Aspartate + H2O + O2 -> Hydrogen peroxide + Ammonium + Oxaloacetate in the peroxisome/glyoxysome. D-aspartate oxidase, peroxisomal (EC 1.4.3.1, 1.4.3.15), encoded by DDO or DDO.
- N-Acetyl-L-aspartate + H2O -> Acetate + L-Aspartate in the cytosol. N-Acetyl-L-aspartate amidohydrolase (EC 3.5.1.15), encoded by ASPA or ACY3.
- L-Aspartate + ATP + L-Citrulline -> AMP + N(omega)-(L-Arginino)succinate + H+ + Diphosphate in the cytosol. Argininosuccinate synthase (EC 6.3.4.5), encoded by ASS1 or ASS1.
- N(omega)-(L-Arginino)succinate <-> L-Arginine + Fumarate in the cytosol. Argininosuccinate lyase (EC 4.3.2.1), encoded by ASL.
- L-Aspartate + ATP + L-Glutamine + H2O -> AMP + L-Asparagine + L-Glutamate + H+ + Diphosphate in the cytosol. Asparagine synthase (glutamine-hydrolysing) (EC 6.3.5.4), encoded by ASNS or ASNS or ASNS.
- L-Asparagine + H2O -> L-Aspartate + Ammonium in the cytosol. L-asparaginase (EC 3.5.1.1, 3.5.1.38, 3.5.5.4), encoded by ASPG.
- 2-Oxoglutarate + L-Aspartate <-> L-Glutamate + Oxaloacetate in the cytosol. Aspartate transaminase (EC 2.6.1.1), encoded by GOT1.
- L-Alanine <-> D-Alanine in the cytosol. Alanine racemase (EC 5.1.1.1), encoded by PLPBP.

Genes: AGXT2, ETNPPL, AGXT, ASS1, ASRGL1, ASNS, GOT2, DDO, ASPA, ACY3, PLPBP, GOT1, ASPG, ASL